Path2Models BMID000000141218: Valine, leucine and isoleucine biosynthesis
Organism: Burkholderia cenocepacia (strain AU 1054)
24 reactions and 43 genes.
The model assigns no subsystems; reactions are grouped by the KEGG pathway of their KEGG reaction, so a group may be only a fragment of its pathway. Arrows are two-way because the pipeline did not curate directions.

1. R03898, EC 4.2.1.35
   H2O + citraconate(2-) ⇌ D-erythro-3-methylmalate(2-)  (intracellular)
   Genes: Bcen_4416 or Bcen_4418

2. (2R,3S)-3-methylmalate:NAD+ oxidoreductase, EC 1.1.1.85, 1.1.1.n5
   NADH(2-) + CO(2) + 2-oxobutanoate ⇌ D-erythro-3-methylmalate(2-) + NAD(+)  (intracellular)
   Genes: Bcen_4415

3. 3-Isopropylmalate:NAD+ oxidoreductase, EC 1.1.1.85
   H(+) + NADH(2-) + (2S)-2-isopropyl-3-oxosuccinate(2-) ⇌ NAD(+) + (2R,3S)-3-isopropylmalate(2-)  (intracellular)
   Genes: Bcen_4415 or MetaCyc_GHKX_4489_MONOMER

4. 3-Isopropylmalate hydro-lyase, EC 4.2.1.33
   (2R,3S)-3-isopropylmalate(2-) ⇌ 2-isopropylmaleate(2-) + H2O  (intracellular)
   Genes: Bcen_4416 or Bcen_4418 or MetaCyc_GHKX_4490_MONOMER or MetaCyc_GHKX_4492_MONOMER

5. 2-Isopropylmalate hydro-lyase, EC 4.2.1.33
   (2S)-2-isopropylmalate(2-) ⇌ 2-isopropylmaleate(2-) + H2O  (intracellular)
   Genes: Bcen_4416 or Bcen_4418 or MetaCyc_GHKX_4490_MONOMER or MetaCyc_GHKX_4492_MONOMER

6. L-leucine:NAD+ oxidoreductase (deaminating), EC 1.4.1.9
   H(+) + NADH(2-) + NH4(+) + 4-methyl-2-oxopentanoate ⇌ L-leucine zwitterion + H2O + NAD(+)  (intracellular)
   Genes: Bcen_2020 or Bcen_3725

7. L-Leucine:2-oxoglutarate aminotransferase, EC 2.6.1.42, 2.6.1.6, 2.6.1.67
   4-methyl-2-oxopentanoate + L-glutamate ⇌ L-leucine zwitterion + 2-oxoglutarate  (intracellular)
   Genes: Bcen_2020 or Bcen_3725 or MetaCyc_GHKX_3800_MONOMER or MetaCyc_GHKX_2064_MONOMER

8. L-Valine:2-oxoglutarate aminotransferase, EC 2.6.1.42, 2.6.1.6
   3-methyl-2-oxobutanoate + L-glutamate ⇌ L-valine zwitterion + 2-oxoglutarate  (intracellular)
   Genes: Bcen_2020 or Bcen_3725 or Bcen_6224 or MetaCyc_GHKX_3800_MONOMER or MetaCyc_GHKX_2064_MONOMER

9. L-Isoleucine:2-oxoglutarate aminotransferase, EC 2.6.1.42, 2.6.1.67
   2-oxoglutarate + L-isoleucine zwitterion ⇌ (S)-3-methyl-2-oxovalerate + L-glutamate  (intracellular)
   Genes: Bcen_2020 or Bcen_3725 or MetaCyc_GHKX_3800_MONOMER or MetaCyc_GHKX_2064_MONOMER

10. (R)-2,3-Dihydroxy-3-methylpentanoate hydro-lyase, EC 4.2.1.9
   H2O + (S)-3-methyl-2-oxovalerate ⇌ (2R,3R)-2,3-dihydroxy-3-methylpentanoate  (intracellular)
   Genes: Bcen_1851 or Bcen_4231 or Bcen_6396 or Bcen_6461 or MetaCyc_GHKX_6494_MONOMER or MetaCyc_GHKX_6559_MONOMER or MetaCyc_GHKX_4305_MONOMER or MetaCyc_GHKX_5292_MONOMER or MetaCyc_GHKX_1895_MONOMER

11. (R)-2,3-Dihydroxy-3-methylpentanoate:NADP+ oxidoreductase (isomerizing), EC 1.1.1.86
   H(+) + (R)-3-hydroxy-3-methyl-2-oxopentanoate + NADPH ⇌ (2R,3R)-2,3-dihydroxy-3-methylpentanoate + NADP(+)  (intracellular)
   Genes: Bcen_1652

12. (R)-2,3-Dihydroxy-3-methylbutanoate:NADP+ oxidoreductase (isomerizing), EC 1.1.1.86
   H(+) + 3-hydroxy-3-methyl-2-oxobutanoate + NADPH ⇌ NADP(+) + 2,3-dihydroxy-3-methylbutanoate  (intracellular)
   Genes: Bcen_1652

13. 2,3-Dihydroxy-3-methylbutanoate hydro-lyase, EC 4.2.1.9
   2,3-dihydroxy-3-methylbutanoate ⇌ H2O + 3-methyl-2-oxobutanoate  (intracellular)
   Genes: Bcen_1851 or Bcen_4231 or Bcen_6396 or Bcen_6461 or MetaCyc_GHKX_6494_MONOMER or MetaCyc_GHKX_6559_MONOMER or MetaCyc_GHKX_4305_MONOMER or MetaCyc_GHKX_5292_MONOMER or MetaCyc_GHKX_1895_MONOMER

14. acetyl-CoA:3-methyl-2-oxobutanoate C-acetyltransferase (thioester-hydrolysing, carboxymethyl-forming), EC 2.3.3.13, 4.1.3.12
   H2O + acetyl-CoA(4-) + 3-methyl-2-oxobutanoate ⇌ H(+) + CoA + (2S)-2-isopropylmalate(2-)  (intracellular)
   Genes: Bcen_1648 or Bcen_2198 or Bcen_4981 or MetaCyc_GHKX_5058_MONOMER or MetaCyc_GHKX_1689_MONOMER or MetaCyc_GHKX_2245_MONOMER

15. L-Valine:pyruvate aminotransferase, EC 2.6.1.66
   3-methyl-2-oxobutanoate + L-alanine zwitterion ⇌ L-valine zwitterion + pyruvate  (intracellular)
   Genes: Bcen_6224 or Bcen_2020 or Bcen_3725

16. pyruvate:2-oxobutanoate acetaldehydetransferase (decarboxylating), EC 2.2.1.6, 4.1.3.18
   H(+) + 2-oxobutanoate + pyruvate ⇌ (S)-2-hydroxy-2-ethyl-3-oxobutanoate + CO(2)  (intracellular)
   Genes: Bcen_1519 or Bcen_1653 or Bcen_1654 or Bcen_2917 or Bcen_4581 or MetaCyc_GHKX_4656_MONOMER or MetaCyc_GHKX_1694_MONOMER or MetaCyc_GHKX_1695_MONOMER or MetaCyc_GHKX_2986_MONOMER

17. (S)-2-Aceto-2-hydroxybutanoate:NADP+ oxidoreductase (isomerizing), EC 1.1.1.86, 5.4.99.3
   (S)-2-hydroxy-2-ethyl-3-oxobutanoate ⇌ (R)-3-hydroxy-3-methyl-2-oxopentanoate  (intracellular)
   Genes: Bcen_1652

18. pyruvate:pyruvate acetaldehydetransferase (decarboxylating), EC 2.2.1.6, 4.1.3.18
   H(+) + 2 pyruvate ⇌ CO(2) + 2-acetyllactate  (intracellular)
   Genes: Bcen_1519 or Bcen_1653 or Bcen_1654 or Bcen_2917 or Bcen_4581 or MetaCyc_GHKX_4656_MONOMER or MetaCyc_GHKX_1694_MONOMER or MetaCyc_GHKX_1695_MONOMER or MetaCyc_GHKX_2986_MONOMER

19. 2-Acetolactate methylmutase, EC 1.1.1.86, 5.4.99.3
   3-hydroxy-3-methyl-2-oxobutanoate ⇌ 2-acetyllactate  (intracellular)
   Genes: Bcen_1652

20. R01652, EC 1.1.1.85
   H(+) + (2S)-2-isopropyl-3-oxosuccinate(2-) ⇌ CO(2) + 4-methyl-2-oxopentanoate  (intracellular)
   Genes: Bcen_4415

21. L-Valine:NAD+ oxidoreductase(deaminating), EC 1.4.1.23, 1.4.1.9
   H(+) + NADH(2-) + NH4(+) + 3-methyl-2-oxobutanoate ⇌ L-valine zwitterion + H2O + NAD(+)  (intracellular)
   Genes: Bcen_2020 or Bcen_3725 or Bcen_6224

22. L-Isoleucine:NAD+ oxidoreductase(deaminating), EC 1.4.1.9
   H2O + L-isoleucine zwitterion + NAD(+) ⇌ H(+) + NADH(2-) + NH4(+) + (S)-3-methyl-2-oxovalerate  (intracellular)
   Genes: Bcen_2020 or Bcen_3725

23. L-threonine ammonia-lyase (2-oxobutanoate-forming), EC 4.3.1.19
   NH4(+) + 2-oxobutanoate ⇌ L-threonine zwitterion  (intracellular)
   Genes: Bcen_2124 or Bcen_3918 or Bcen_5805 or Bcen_6133 or MetaCyc_GHKX_5883_MONOMER or MetaCyc_GHKX_3993_MONOMER or MetaCyc_GHKX_2170_MONOMER

24. (R)-2-Methylmalate hydro-lyase, EC 4.2.1.35
   H2O + citraconate(2-) ⇌ D-citramalate(2-)  (intracellular)
   Genes: Bcen_4416 or Bcen_4418